Sco4_ver4 (Streptomyces_coelicolor-GEM): Transport, Membrane
Organism: Streptomyces coelicolor A3(2)
167 reactions and 174 genes.

1. 1,4-alpha-D-glucan transport via ABC system (14GLUCANabc)
   H2O [cytoplasm] + ATP [cytoplasm] + 1,4-alpha-D-glucan [extracellular] => H+ [cytoplasm] + ADP [cytoplasm] + Phosphate [cytoplasm] + 1,4-alpha-D-glucan [cytoplasm]
   Genes: x(349) or and or x(350) or and or x(351) or and or x(650)

2. 5-Dehydro-D-gluconate transport via proton symport, reversible (5DGLCNt2r)
   H+ [extracellular] + 5-Dehydro-D-gluconate [extracellular] <=> H+ [cytoplasm] + 5-Dehydro-D-gluconate [cytoplasm]
   Genes: x(211) or or or x(772)

3. 5-Methylthio-D-ribose transport via proton symport (5MTRt)
   H+ [cytoplasm] + 5-Methylthio-D-ribose [cytoplasm] => H+ [extracellular] + 5-Methylthio-D-ribose [extracellular]

4. D-arabinitol transport via ABC system (ABTabc)
   H2O [cytoplasm] + ATP [cytoplasm] + D-Arabinitol [extracellular] => H+ [cytoplasm] + D-Arabinitol [cytoplasm] + ADP [cytoplasm] + Phosphate [cytoplasm]
   Genes: x(256) or and or x(257) or and or x(255) or and or x(650)

5. 4-aminobutyrate transport in via proton symport (ABUTt2)
   H+ [extracellular] + 4-Aminobutanoate [extracellular] => H+ [cytoplasm] + 4-Aminobutanoate [cytoplasm]
   Genes: x(398) or or or x(399)

6. acetaldehyde reversible transport (ACALDt)
   Acetaldehyde [extracellular] <=> Acetaldehyde [cytoplasm]
   Genes: x(1209)

7. N-Acetyl-D-glucosamine transport via PEP:Pyr PTS (ACGApts)
   Phosphoenolpyruvate [cytoplasm] + N-Acetyl-D-glucosamine [extracellular] => Pyruvate [cytoplasm] + N-Acetyl-D-glucosamine 6-phosphate [cytoplasm]
   Genes: x(441) or and or x(442) or and or x(443) or and or x(148) or and or x(937)

8. pyruvate reversible transport via proton symport (PYRt2r)
   H+ [extracellular] + Pyruvate [extracellular] <=> H+ [cytoplasm] + Pyruvate [cytoplasm]

9. O-Acetyl-L-serine transport via facilitated transport (ACSERt)
   O-Acetyl-L-serine [cytoplasm] <=> O-Acetyl-L-serine [extracellular]
   Genes: x(417)

10. Na+/Acetate symport (ACt4)
   Acetate [extracellular] + Sodium [extracellular] => Acetate [cytoplasm] + Sodium [cytoplasm]
   Genes: x(231)

11. actinorhodin transport via facilitated transport (ACTt)
   2 NAD+ [cytoplasm] + Actinorhodin [cytoplasm] => 2 NADH [cytoplasm] + gamma-actinorhodin [extracellular]
   Genes: x(788) or and or x(789)

12. adenine transport via proton symport (reversible) (ADEt2r)
   H+ [extracellular] + Adenine [extracellular] <=> H+ [cytoplasm] + Adenine [cytoplasm]
   Genes: x(1011) or or or x(1012) or or or x(660) or or or x(1001)

13. adenosine transport in via proton symport, reversible (ADNt2r)
   H+ [extracellular] + Adenosine [extracellular] <=> H+ [cytoplasm] + Adenosine [cytoplasm]

14. 2-oxoglutarate reversible transport via symport (AKGt2r)
   H+ [extracellular] + 2-Oxoglutarate [extracellular] <=> H+ [cytoplasm] + 2-Oxoglutarate [cytoplasm]
   Genes: x(1084)

15. L-alanine transport via ABC system (ALAabc)
   H2O [cytoplasm] + ATP [cytoplasm] + L-Alanine [extracellular] => H+ [cytoplasm] + L-Alanine [cytoplasm] + ADP [cytoplasm] + Phosphate [cytoplasm]
   Genes: (x(61) or and or x(62) or and or x(59) or and or x(60) or and or x(58)) or or or (x(285) or and or x(286) or and or x(283) or and or x(284) or and or x(282)) or or or (x(1148) or and or x(1149) or and or x(1150) or and or x(1151) or and or x(1152))

16. L-alanine reversible transport via proton symport (ALAt2r)
   H+ [extracellular] + L-Alanine [extracellular] <=> H+ [cytoplasm] + L-Alanine [cytoplasm]
   Genes: x(445)

17. D-alanyl-D-alanine (DalaDala) transport via ABC system (ALAALAabc)
   H2O [cytoplasm] + ATP [cytoplasm] + D-Alanyl-D-alanine [extracellular] => H+ [cytoplasm] + ADP [cytoplasm] + Phosphate [cytoplasm] + D-Alanyl-D-alanine [cytoplasm]
   Genes: (x(803) or and or x(800) or and or x(802) or and or x(799) or and or x(801)) or or or (x(807) or and or x(808) or and or x(805) or and or x(806) or and or x(804)) or or or (x(920) or and or x(921) or and or x(922) or and or x(923))

18. L-alanine transport in via sodium symport (ALAt4)
   L-Alanine [extracellular] + Sodium [extracellular] => L-Alanine [cytoplasm] + Sodium [cytoplasm]
   Genes: x(1154)

19. allantoin transport in via proton symport (ALLTNt2r)
   H+ [extracellular] + Allantoin [extracellular] <=> H+ [cytoplasm] + Allantoin [cytoplasm]
   Genes: x(1032) or or or x(1191)

20. L-arabinose transport via ABC system (ARBabc), EC 3.6.3.17
   H2O [cytoplasm] + ATP [cytoplasm] + L-Arabinose [extracellular] => H+ [cytoplasm] + L-Arabinose [cytoplasm] + ADP [cytoplasm] + Phosphate [cytoplasm]
   Genes: x(1062) or and or x(1063) or and or x(1064)

21. L-asparagine reversible transport via proton symport (ASNt2r)
   H+ [extracellular] + L-Asparagine [extracellular] <=> H+ [cytoplasm] + L-Asparagine [cytoplasm]
   Genes: x(1095)

22. arsenite efflux via ATP hydrolysis (ASO3t8)
   H2O [cytoplasm] + ATP [cytoplasm] + arsenite [cytoplasm] => H+ [cytoplasm] + ADP [cytoplasm] + Phosphate [cytoplasm] + arsenite [extracellular]
   Genes: x(1172) or or or x(566) or or or x(567)

23. L-aspartate transport via ABC system (ASPabc), EC 3.6.3.21
   H2O [cytoplasm] + ATP [cytoplasm] + L-Aspartate [extracellular] => H+ [cytoplasm] + L-Aspartate [cytoplasm] + ADP [cytoplasm] + Phosphate [cytoplasm]
   Genes: x(931) or and or x(928) or and or x(929) or and or x(930)

24. L-aspartate transport in via proton symport (ASPt2)
   H+ [extracellular] + L-Aspartate [extracellular] => H+ [cytoplasm] + L-Aspartate [cytoplasm]
   Genes: x(673)

25. Aspartate transport via proton symport (2 H) (ASPt2_2)
   2 H+ [extracellular] + L-Aspartate [extracellular] => 2 H+ [cytoplasm] + L-Aspartate [cytoplasm]
   Genes: x(860)

26. beta-alanine transport in via proton symport (BALAt2)
   H+ [extracellular] + beta-Alanine [extracellular] => H+ [cytoplasm] + beta-Alanine [cytoplasm]
   Genes: x(445)

27. (R)-3-Hydroxybutanoate transport via proton symport (BHBt)
   H+ [extracellular] + (R)-3-Hydroxybutanoate [extracellular] <=> H+ [cytoplasm] + (R)-3-Hydroxybutanoate [cytoplasm]

28. Biotin transport via proton symport (BTNt2i)
   H+ [extracellular] + Biotin [extracellular] => H+ [cytoplasm] + Biotin [cytoplasm]

29. Cobinamide transport via ABC system (uptake) (CBIuabc)
   H2O [cytoplasm] + ATP [cytoplasm] + Cobinamide [extracellular] => H+ [cytoplasm] + ADP [cytoplasm] + Phosphate [cytoplasm] + Cobinamide [cytoplasm]

30. Cob(1)alamin transport via ABC system (CBL1abc), EC 3.6.3.33
   H2O [cytoplasm] + ATP [cytoplasm] + Cob(I)alamin [extracellular] => H+ [cytoplasm] + ADP [cytoplasm] + Phosphate [cytoplasm] + Cob(I)alamin [cytoplasm]

31. calcium-dependent antibiotics 2b transport via ABC system (CDAabc)
   H2O [cytoplasm] + ATP [cytoplasm] + calcium-dependent antibiotics 2b [cytoplasm] => H+ [cytoplasm] + ADP [cytoplasm] + Phosphate [cytoplasm] + calcium-dependent antibiotics 2b [extracellular]
   Genes: (x(503) or and or x(504)) or or or x(512)

32. cellobiose transport via ABC system (CELBabc)
   H2O [cytoplasm] + ATP [cytoplasm] + Cellobiose [extracellular] => H+ [cytoplasm] + Cellobiose [cytoplasm] + ADP [cytoplasm] + Phosphate [cytoplasm]
   Genes: (x(432) or and or x(433) or and or x(431) or and or x(650)) or or or (x(1200) or and or x(1201) or and or x(1199) or and or x(650))

33. choline transport via ABC system (CHLabc)
   H2O [cytoplasm] + ATP [cytoplasm] + Choline [extracellular] => H+ [cytoplasm] + ADP [cytoplasm] + Phosphate [cytoplasm] + Choline [cytoplasm]
   Genes: (x(451) or and or x(450) or and or x(452) or and or x(453)) or or or (x(985) or and or x(986) or and or x(987) or and or x(988))

34. choline transport via proton symport (CHLt2)
   H+ [extracellular] + Choline [extracellular] => H+ [cytoplasm] + Choline [cytoplasm]
   Genes: x(1096)

35. chitobiose transport via ABC system (CHTBSabc)
   H2O [cytoplasm] + ATP [cytoplasm] + N,N'-diacetylchitobiose [extracellular] => H+ [cytoplasm] + N,N'-diacetylchitobiose [cytoplasm] + ADP [cytoplasm] + Phosphate [cytoplasm]
   Genes: (x(822) or and or x(823) or and or x(824) or and or x(650)) or or or (x(970) or and or x(971) or and or x(972) or and or x(650))

36. CO2 transporter via diffusion (CO2t)
   CO2 [extracellular] <=> CO2 [cytoplasm]
   Genes: x(1209)

37. cytosine transport in via proton symport (CSNt2)
   H+ [extracellular] + Cytosine [extracellular] => H+ [cytoplasm] + Cytosine [cytoplasm]
   Genes: x(46)

38. cytosine transport in via proton symport, reversible (CSNt2r)
   H+ [extracellular] + Cytosine [extracellular] <=> H+ [cytoplasm] + Cytosine [cytoplasm]
   Genes: x(878) or or or x(895)

39. cytidine transport in via proton symport, reversible (CYTDt2r)
   H+ [extracellular] + Cytidine [extracellular] <=> H+ [cytoplasm] + Cytidine [cytoplasm]

40. deoxyadenosine transport in via proton symport (DADNt2)
   H+ [extracellular] + Deoxyadenosine [extracellular] => H+ [cytoplasm] + Deoxyadenosine [cytoplasm]

41. D-alanine transport in via proton symport (DALAt2)
   H+ [extracellular] + D-Alanine [extracellular] => H+ [cytoplasm] + D-Alanine [cytoplasm]
   Genes: x(445)

42. M-diaminopimelic acid ABC transport (DAPabc)
   H2O [cytoplasm] + ATP [cytoplasm] + meso-2,6-Diaminoheptanedioate [extracellular] => H+ [cytoplasm] + ADP [cytoplasm] + Phosphate [cytoplasm] + meso-2,6-Diaminoheptanedioate [cytoplasm]

43. deoxycytidine transport in via proton symport (DCYTt2)
   H+ [extracellular] + Deoxycytidine [extracellular] => H+ [cytoplasm] + Deoxycytidine [cytoplasm]

44. 2-dehydro-3-deoxy-D-gluconate transport via proton symport, reversible (DDGLCNt2r)
   H+ [extracellular] + 2-Dehydro-3-deoxy-D-gluconate [extracellular] <=> H+ [cytoplasm] + 2-Dehydro-3-deoxy-D-gluconate [cytoplasm]

45. deoxyguanosine transport in via proton symport (DGSNt2)
   H+ [extracellular] + Deoxyguanosine [extracellular] => H+ [cytoplasm] + Deoxyguanosine [cytoplasm]

46. Dihydroxyacetone transport via facilitated diffusion (DHAt)
   Dihydroxyacetone [extracellular] <=> Dihydroxyacetone [cytoplasm]

47. deoxyinosine transport in via proton symport (DINSt2)
   H+ [extracellular] + Deoxyinosine [extracellular] => H+ [cytoplasm] + Deoxyinosine [cytoplasm]

48. D-lactate transport via proton symport (D_DASH_LACt2)
   H+ [extracellular] + D-Lactate [extracellular] <=> H+ [cytoplasm] + D-Lactate [cytoplasm]
   Genes: x(464)

49. deoxyribose transport via diffusion (DRIBt)
   Deoxyribose [extracellular] <=> Deoxyribose [cytoplasm]

50. deoxyuridine transport in via proton symport (DURIt2)
   H+ [extracellular] + Deoxyuridine [extracellular] => H+ [cytoplasm] + Deoxyuridine [cytoplasm]

51. epimelibiose transport in via symport (EPMt2)
   H+ [extracellular] + Epimelibiose [extracellular] => H+ [cytoplasm] + Epimelibiose [cytoplasm]

52. ethanolamine transport in via proton symport (ETHAt2)
   H+ [extracellular] + Ethanolamine [extracellular] => H+ [cytoplasm] + Ethanolamine [cytoplasm]

53. ethanol reversible transport via diffusion (ETOHtr)
   Ethanol [extracellular] <=> Ethanol [cytoplasm]
   Genes: x(1209)

54. formaldehyde transport via diffusion (FALDt)
   Formaldehyde [extracellular] <=> Formaldehyde [cytoplasm]
   Genes: x(1209)

55. formate transport via diffusion (FORti)
   Formate [cytoplasm] => Formate [extracellular]
   Genes: x(1209)

56. D-fructose transport via PEP:Pyr PTS (FRUpts)
   Phosphoenolpyruvate [cytoplasm] + D-Fructose [extracellular] => Pyruvate [cytoplasm] + D-Fructose 1-phosphate [cytoplasm]
   Genes: x(494) or and or x(148) or and or x(937)

57. Fumarate transport via proton symport (2 H) (FUMt2_2)
   2 H+ [extracellular] + Fumarate [extracellular] => 2 H+ [cytoplasm] + Fumarate [cytoplasm]
   Genes: x(860)

58. D-galactonate transport via proton symport (GALCTNt2)
   H+ [extracellular] + D-Galactonate [extracellular] => H+ [cytoplasm] + D-Galactonate [cytoplasm]
   Genes: x(18)

59. 1-alpha-D-Galactosyl-myo-inositol transport in via symport (GALIt2)
   H+ [extracellular] + 1-alpha-D-Galactosyl-myo-inositol [extracellular] => H+ [cytoplasm] + 1-alpha-D-Galactosyl-myo-inositol [cytoplasm]

60. galactose transport via sodium symport (GALt4)
   D-Galactose [extracellular] + Sodium [extracellular] => D-Galactose [cytoplasm] + Sodium [cytoplasm]
   Genes: x(486)

61. galactosylglycerol transport in via symport (GGLt2)
   H+ [extracellular] + Galactosylglycerol [extracellular] => H+ [cytoplasm] + Galactosylglycerol [cytoplasm]

62. D-gluconate transport via proton symport, reversible (GLCNt2r)
   H+ [extracellular] + D-Gluconate [extracellular] <=> H+ [cytoplasm] + D-Gluconate [cytoplasm]
   Genes: x(211) or or or x(772)

63. D-glucarate transport via proton symport, reversible (GLCRt2r)
   H+ [extracellular] + D-Glucarate [extracellular] <=> H+ [cytoplasm] + D-Glucarate [cytoplasm]
   Genes: x(382)

64. D-glucose transport in via proton symport (GLCt2)
   D-Glucose [extracellular] + H+ [extracellular] => H+ [cytoplasm] + D-Glucose [cytoplasm]
   Genes: x(894) or or or x(1146)

65. L-glutamine transport via ABC system (GLNabc), EC 3.6.3.21
   H2O [cytoplasm] + ATP [cytoplasm] + L-Glutamine [extracellular] => H+ [cytoplasm] + L-Glutamine [cytoplasm] + ADP [cytoplasm] + Phosphate [cytoplasm]
   Genes: x(828) or and or x(829) or and or x(830)

66. L-glutamate transport via ABC system (GLUabc), EC 3.6.3.21
   H2O [cytoplasm] + ATP [cytoplasm] + L-Glutamate [extracellular] => H+ [cytoplasm] + L-Glutamate [cytoplasm] + ADP [cytoplasm] + Phosphate [cytoplasm]
   Genes: x(931) or and or x(928) or and or x(929) or and or x(930)

67. L-glutamate transport via proton symport, reversible (GLUt2r)
   H+ [extracellular] + L-Glutamate [extracellular] <=> H+ [cytoplasm] + L-Glutamate [cytoplasm]
   Genes: x(673)

68. Glyceraldehyde facilitated diffusion (GLYALDt)
   D-Glyceraldehyde [extracellular] <=> D-Glyceraldehyde [cytoplasm]
   Genes: x(205) or or or x(626)

69. Glycine betaine transport via ABC system (GLYBabc)
   H2O [cytoplasm] + ATP [cytoplasm] + Glycine betaine [extracellular] => H+ [cytoplasm] + ADP [cytoplasm] + Phosphate [cytoplasm] + Glycine betaine [cytoplasm]
   Genes: (x(451) or and or x(450) or and or x(452) or and or x(453)) or or or (x(985) or and or x(986) or and or x(987) or and or x(988))

70. Glycine betaine transport via proton symport (GLYBt2)
   H+ [extracellular] + Glycine betaine [extracellular] => H+ [cytoplasm] + Glycine betaine [cytoplasm]
   Genes: x(120) or or or x(356) or or or x(1173)

71. D-glycerate transport via proton symport, reversible (GLYCAt2r)
   H+ [extracellular] + (R)-Glycerate [extracellular] <=> H+ [cytoplasm] + (R)-Glycerate [cytoplasm]
   Genes: x(382)

72. glycolate transport via proton symport (irreversible) (GLYCLTt2i)
   H+ [extracellular] + Glycolate [extracellular] => H+ [cytoplasm] + Glycolate [cytoplasm]
   Genes: x(464)

73. glycolate transport via sodium symport (GLYCLTt4)
   Glycolate [extracellular] + Sodium [extracellular] => Glycolate [cytoplasm] + Sodium [cytoplasm]
   Genes: x(231)

74. glycerol transport via channel (GLYCt)
   Glycerol [cytoplasm] <=> Glycerol [extracellular]
   Genes: x(205) or or or x(626)

75. glycine reversible transport via proton symport (GLYt2r)
   H+ [extracellular] + Glycine [extracellular] <=> H+ [cytoplasm] + Glycine [cytoplasm]
   Genes: x(445)

76. glycine transport in via sodium symport (GLYt4)
   Glycine [extracellular] + Sodium [extracellular] => Glycine [cytoplasm] + Sodium [cytoplasm]
   Genes: x(1154)

77. guanosine transport in via proton symport (GSNt2)
   H+ [extracellular] + Guanosine [extracellular] => H+ [cytoplasm] + Guanosine [cytoplasm]

78. Guanine transport via diffusion (GUAt)
   Guanine [extracellular] <=> Guanine [cytoplasm]

79. guanine transport in via proton symport (GUAt2)
   H+ [extracellular] + Guanine [extracellular] => H+ [cytoplasm] + Guanine [cytoplasm]
   Genes: x(1011) or or or x(1012)

80. hydrogen peroxide transport via diffusion (H2O2t)
   Hydrogen peroxide [extracellular] <=> Hydrogen peroxide [cytoplasm]
   Genes: x(1209)

81. H2O transport via diffusion (H2Ot)
   H2O [extracellular] <=> H2O [cytoplasm]
   Genes: x(1209)

82. h2s transport (H2St1)
   Hydrogen sulfide [extracellular] <=> Hydrogen sulfide [cytoplasm]
   Genes: x(1209)

83. L-histidine reversible transport via proton symport (HISt2r)
   H+ [extracellular] + L-Histidine [extracellular] <=> H+ [cytoplasm] + L-Histidine [cytoplasm]
   Genes: x(445)

84. L-homoserineserine efflux via proton symport (HOMt2)
   H+ [extracellular] + L-Homoserine [cytoplasm] => H+ [cytoplasm] + L-Homoserine [extracellular]
   Genes: x(662) or or or x(535)

85. L-idonate transport via proton symport, reversible (IDONt2r), EC 3.6.3
   H+ [extracellular] + L-Idonate [extracellular] <=> H+ [cytoplasm] + L-Idonate [cytoplasm]
   Genes: x(211) or or or x(772)

86. L-isoleucine transport via ABC system (ILEabc)
   H2O [cytoplasm] + ATP [cytoplasm] + L-Isoleucine [extracellular] => H+ [cytoplasm] + ADP [cytoplasm] + Phosphate [cytoplasm] + L-Isoleucine [cytoplasm]
   Genes: (x(61) or and or x(62) or and or x(59) or and or x(60) or and or x(58)) or or or (x(285) or and or x(286) or and or x(283) or and or x(284) or and or x(282)) or or or (x(1148) or and or x(1149) or and or x(1150) or and or x(1151) or and or x(1152))

87. Indole transport via proton symport, reversible (INDOLEt2r)
   H+ [extracellular] + Indole [extracellular] <=> H+ [cytoplasm] + Indole [cytoplasm]

88. Na+/myo-inositol symporter (INOSTt4)
   myo-Inositol [extracellular] + Sodium [extracellular] => myo-Inositol [cytoplasm] + Sodium [cytoplasm]
   Genes: x(486)

89. inosine transport in via proton symport, reversible (INSt2r)
   H+ [extracellular] + Inosine [extracellular] <=> H+ [cytoplasm] + Inosine [cytoplasm]

90. L-alanyl-D-glutamate transport in via proton symport (LALADGLUt)
   H+ [extracellular] + L-alanine-D-glutamate [extracellular] => H+ [cytoplasm] + L-alanine-D-glutamate [cytoplasm]
   Genes: x(469)

91. Lactose transport via ABC system (LCTSabc)
   H2O [cytoplasm] + ATP [cytoplasm] + Lactose [extracellular] => H+ [cytoplasm] + ADP [cytoplasm] + Lactose [cytoplasm] + Phosphate [cytoplasm]
   Genes: x(1179) or and or x(1180) or and or x(1178)

92. L-leucine transport via ABC system (LEUabc)
   H2O [cytoplasm] + ATP [cytoplasm] + L-Leucine [extracellular] => H+ [cytoplasm] + ADP [cytoplasm] + Phosphate [cytoplasm] + L-Leucine [cytoplasm]
   Genes: (x(61) or and or x(62) or and or x(59) or and or x(60) or and or x(58)) or or or (x(285) or and or x(286) or and or x(283) or and or x(284) or and or x(282)) or or or (x(1148) or and or x(1149) or and or x(1150) or and or x(1151) or and or x(1152))

93. Lipoate transport via proton symport (LIPOt2)
   H+ [extracellular] + Lipoate [extracellular] => H+ [cytoplasm] + Lipoate [cytoplasm]

94. L-lactate reversible transport via proton symport (L_DASH_LACt2r)
   H+ [extracellular] + L-Lactate [extracellular] <=> H+ [cytoplasm] + L-Lactate [cytoplasm]
   Genes: x(464)

95. L-Lyxose transport via proton symport (LYXt2)
   H+ [extracellular] + L-Lyxose [extracellular] => H+ [cytoplasm] + L-Lyxose [cytoplasm]

96. maltose transport via ABC system (MALTabc), EC 3.6.3.19
   H2O [cytoplasm] + ATP [cytoplasm] + Maltose [extracellular] => H+ [cytoplasm] + Maltose [cytoplasm] + ADP [cytoplasm] + Phosphate [cytoplasm]
   Genes: x(349) or and or x(350) or and or x(351) or and or x(650)

97. maltohexaose transport via ABC system (MALTHXabc)
   H2O [cytoplasm] + ATP [cytoplasm] + Maltohexaose [extracellular] => H+ [cytoplasm] + Maltohexaose [cytoplasm] + ADP [cytoplasm] + Phosphate [cytoplasm]
   Genes: x(349) or and or x(350) or and or x(351) or and or x(650)

98. maltopentaose transport via ABC system (MALTPTabc)
   H2O [cytoplasm] + ATP [cytoplasm] + Maltopentaose [extracellular] => H+ [cytoplasm] + Maltopentaose [cytoplasm] + ADP [cytoplasm] + Phosphate [cytoplasm]
   Genes: x(349) or and or x(350) or and or x(351) or and or x(650)

99. Maltotriose transport via ABC system (MALTTRabc), EC 3.6.3
   H2O [cytoplasm] + ATP [cytoplasm] + Maltotriose [extracellular] => H+ [cytoplasm] + Maltotriose [cytoplasm] + ADP [cytoplasm] + Phosphate [cytoplasm]
   Genes: x(349) or and or x(350) or and or x(351) or and or x(650)

100. maltotetraose transport via ABC system (MALTTTRabc), EC 3.6.3
   H2O [cytoplasm] + ATP [cytoplasm] + Maltotetraose [extracellular] => H+ [cytoplasm] + Maltotetraose [cytoplasm] + ADP [cytoplasm] + Phosphate [cytoplasm]
   Genes: x(349) or and or x(350) or and or x(351) or and or x(650)

101. D-mannose transport in via proton symport (MANt2)
   H+ [extracellular] + D-Mannose [extracellular] => H+ [cytoplasm] + D-Mannose [cytoplasm]

102. melibiose transport in via symport (MELIBt2)
   H+ [extracellular] + Melibiose [extracellular] => H+ [cytoplasm] + Melibiose [cytoplasm]

103. melibiitol transport in via symport (MELTt2)
   H+ [extracellular] + Melibiitol [extracellular] => H+ [cytoplasm] + Melibiitol [cytoplasm]

104. Methanol reversible transport via diffusion (MEOHtr)
   Methanol [extracellular] <=> Methanol [cytoplasm]
   Genes: x(1209)

105. L-methionine transport via ABC system (METabc)
   H2O [cytoplasm] + ATP [cytoplasm] + L-Methionine [extracellular] => H+ [cytoplasm] + ADP [cytoplasm] + Phosphate [cytoplasm] + L-Methionine [cytoplasm]
   Genes: x(190) or and or x(189) or and or x(188)

106. mannitol transport via ABC system (MNLabc)
   H2O [cytoplasm] + ATP [cytoplasm] + D-Mannitol [extracellular] => H+ [cytoplasm] + ADP [cytoplasm] + Phosphate [cytoplasm] + D-Mannitol [cytoplasm]
   Genes: x(256) or and or x(257) or and or x(255) or and or x(650)

107. manganese (Mn+2) transport in via proton symport (MNt2)
   H+ [extracellular] + Mn2+ [extracellular] => H+ [cytoplasm] + Mn2+ [cytoplasm]
   Genes: x(773)

108. nitrious oxide transport via diffusion (N2Ot)
   Nitrous oxide [extracellular] <=> Nitrous oxide [cytoplasm]
   Genes: x(1209)

109. Nicotinic acid uptake (NACt)
   Nicotinate [extracellular] => Nicotinate [cytoplasm]

110. NMN permease (NMNPt)
   NMN [extracellular] => NMN [cytoplasm]
   Genes: x(156)

111. ornithine transport via ABC system (ORNabc), EC 3.6.3.21
   H2O [cytoplasm] + ATP [cytoplasm] + Ornithine [extracellular] => H+ [cytoplasm] + ADP [cytoplasm] + Phosphate [cytoplasm] + Ornithine [cytoplasm]
   Genes: x(438) or and or x(436) or and or x(437) or and or x(435)

112. Orotate transport via proton symport (2 H) (OROTt2_2)
   2 H+ [extracellular] + Orotate [extracellular] => 2 H+ [cytoplasm] + Orotate [cytoplasm]
   Genes: x(860)

113. phenylacetaldehyde reversible transport via proton symport (PACALDt2r)
   H+ [extracellular] + Phenylacetaldehyde [extracellular] <=> H+ [cytoplasm] + Phenylacetaldehyde [cytoplasm]

114. L-phenylalanine reversible transport via proton symport (PHEt2r)
   H+ [extracellular] + L-Phenylalanine [extracellular] <=> H+ [cytoplasm] + L-Phenylalanine [cytoplasm]
   Genes: x(445)

115. Pantothenate sodium symporter (PNTOt4)
   Sodium [extracellular] + (R)-Pantothenate [extracellular] => (R)-Pantothenate [cytoplasm] + Sodium [cytoplasm]
   Genes: x(821)

116. Na+/Propionate symporter (PPAt4)
   Sodium [extracellular] + Propionate (n-C3:0) [extracellular] => Propionate (n-C3:0) [cytoplasm] + Sodium [cytoplasm]
   Genes: x(821)

117. L-proline transport via ABC system (PROabc)
   H2O [cytoplasm] + ATP [cytoplasm] + L-Proline [extracellular] => H+ [cytoplasm] + ADP [cytoplasm] + Phosphate [cytoplasm] + L-Proline [cytoplasm]
   Genes: (x(733) or and or x(734) or and or x(735)) or or or (x(203) or and or x(202))

118. L-proline reversible transport via proton symport (PROt2r)
   H+ [extracellular] + L-Proline [extracellular] <=> H+ [cytoplasm] + L-Proline [cytoplasm]
   Genes: x(120) or or or x(356) or or or x(1173)

119. Na+/Proline-L symporter (PROt4)
   Sodium [extracellular] + L-Proline [extracellular] => L-Proline [cytoplasm] + Sodium [cytoplasm]
   Genes: x(821)

120. putrescine transport via ABC system (PTRCabc), EC 3.6.3.31
   H2O [cytoplasm] + ATP [cytoplasm] + Putrescine [extracellular] => H+ [cytoplasm] + ADP [cytoplasm] + Phosphate [cytoplasm] + Putrescine [cytoplasm]
   Genes: x(908) or and or x(909) or and or x(910) or and or x(903) or and or x(907)

121. putrescine transport in via proton symport (PTRCt2)
   H+ [extracellular] + Putrescine [extracellular] => H+ [cytoplasm] + Putrescine [cytoplasm]
   Genes: x(779)

122. pyridoxamine import (PYDAMt)
   Pyridoxamine [extracellular] => Pyridoxamine [cytoplasm]

123. pyridoxine import (PYDXNt)
   Pyridoxine [extracellular] => Pyridoxine [cytoplasm]

124. pyridoxal import (PYDXt)
   Pyridoxal [extracellular] => Pyridoxal [cytoplasm]

125. raffinose transport in via symport (RAFt2)
   H+ [extracellular] + Raffinose [extracellular] => H+ [cytoplasm] + Raffinose [cytoplasm]

126. D-ribose transport via ABC system (RIBabc), EC 3.6.3.17
   H2O [cytoplasm] + ATP [cytoplasm] + D-Ribose [extracellular] => H+ [cytoplasm] + D-Ribose [cytoplasm] + ADP [cytoplasm] + Phosphate [cytoplasm]
   Genes: (x(413) or and or x(414) or and or x(416)) or or or (x(1020) or and or x(1019) or and or x(1018))

127. L-rhamnose transport via ABC system (RMNabc)
   H2O [cytoplasm] + ATP [cytoplasm] + L-Rhamnose [extracellular] => H+ [cytoplasm] + ADP [cytoplasm] + Phosphate [cytoplasm] + L-Rhamnose [cytoplasm]
   Genes: x(70) or and or x(71) or and or x(69) or and or x(72)

128. salicin transport via PEP:Pyr PTS (SALCpts)
   Phosphoenolpyruvate [cytoplasm] + Salicin [extracellular] => Pyruvate [cytoplasm] + Salicin 6-phosphate [cytoplasm]

129. D-sorbitol transport via ABC system (SBTabc)
   H2O [cytoplasm] + ATP [cytoplasm] + D-Sorbitol [extracellular] => H+ [cytoplasm] + ADP [cytoplasm] + D-Sorbitol [cytoplasm] + Phosphate [cytoplasm]
   Genes: x(256) or and or x(257) or and or x(255) or and or x(650)

130. L-serine reversible transport via proton symport (SERt2r)
   H+ [extracellular] + L-Serine [extracellular] <=> H+ [cytoplasm] + L-Serine [cytoplasm]

131. shikimate transport in via proton symport (SKMt2)
   H+ [extracellular] + Shikimate [extracellular] => H+ [cytoplasm] + Shikimate [cytoplasm]
   Genes: x(98)

132. D-tartrate transport via proton symport (3 H) (TARTt2_3)
   3 H+ [extracellular] + D-tartrate [extracellular] => 3 H+ [cytoplasm] + D-tartrate [cytoplasm]

133. taurine transport via ABC system (TAURabc), EC 3.6.3.36
   H2O [cytoplasm] + ATP [cytoplasm] + Taurine [extracellular] => H+ [cytoplasm] + ADP [cytoplasm] + Phosphate [cytoplasm] + Taurine [cytoplasm]
   Genes: x(1195) or and or x(1196) or and or x(1197)

134. thiamine transport via ABC system (THMabc)
   H2O [cytoplasm] + ATP [cytoplasm] + Thiamin [extracellular] => H+ [cytoplasm] + ADP [cytoplasm] + Phosphate [cytoplasm] + Thiamin [cytoplasm]
   Genes: x(901) or and or x(900) or and or x(899)

135. thymidine transport in via proton symport, reversible (THMDt2r)
   H+ [extracellular] + Thymidine [extracellular] <=> H+ [cytoplasm] + Thymidine [cytoplasm]

136. thymine transport out via proton antiport, reversible (THYMt3r)
   H+ [extracellular] + Thymine [cytoplasm] <=> H+ [cytoplasm] + Thymine [extracellular]

137. trehalose transport via ABC system (TREabc)
   H2O [cytoplasm] + ATP [cytoplasm] + Trehalose [extracellular] => H+ [cytoplasm] + ADP [cytoplasm] + Phosphate [cytoplasm] + Trehalose [cytoplasm]
   Genes: (x(250) or and or x(251) or and or x(249)) or or or (x(1072) or and or x(1073) or and or x(1071))

138. L-tryptophan reversible transport via proton symport (TRPt2r)
   H+ [extracellular] + L-Tryptophan [extracellular] <=> H+ [cytoplasm] + L-Tryptophan [cytoplasm]
   Genes: x(445)

139. L-tyrosine reversible transport via proton symport (TYRt2r)
   H+ [extracellular] + L-Tyrosine [extracellular] <=> H+ [cytoplasm] + L-Tyrosine [cytoplasm]
   Genes: x(445)

140. uracil transport in via proton symport, reversible (URAt2r)
   H+ [extracellular] + Uracil [extracellular] <=> H+ [cytoplasm] + Uracil [cytoplasm]
   Genes: x(158)

141. Urea transport via facilitate diffusion (UREAt)
   Urea [extracellular] <=> Urea [cytoplasm]
   Genes: x(205) or or or x(626)

142. uridine transport in via proton symport, reversible (URIt2r)
   H+ [extracellular] + Uridine [extracellular] <=> H+ [cytoplasm] + Uridine [cytoplasm]

143. L-valine transport via ABC system (VALabc)
   H2O [cytoplasm] + ATP [cytoplasm] + L-Valine [extracellular] => H+ [cytoplasm] + ADP [cytoplasm] + Phosphate [cytoplasm] + L-Valine [cytoplasm]
   Genes: (x(61) or and or x(62) or and or x(59) or and or x(60) or and or x(58)) or or or (x(285) or and or x(286) or and or x(283) or and or x(284) or and or x(282)) or or or (x(1148) or and or x(1149) or and or x(1150) or and or x(1151) or and or x(1152))

144. Vanillate/proton symport transport (VANK)
   H+ [extracellular] + Vanillate [extracellular] <=> H+ [cytoplasm] + Vanillate [cytoplasm]

145. xanthine transport in via proton symport (XANt2)
   H+ [extracellular] + Xanthine [extracellular] => H+ [cytoplasm] + Xanthine [cytoplasm]
   Genes: x(1011) or or or x(1012)

146. Xanthosine transport via proton symport (XTSNt2r)
   H+ [extracellular] + Xanthosine [extracellular] <=> H+ [cytoplasm] + Xanthosine [cytoplasm]

147. D-xylose transport via ABC system (XYLabc)
   H2O [cytoplasm] + ATP [cytoplasm] + D-Xylose [extracellular] => H+ [cytoplasm] + ADP [cytoplasm] + Phosphate [cytoplasm] + D-Xylose [cytoplasm]
   Genes: x(974) or and or x(975) or and or x(973)

148. xylitol transport via ABC system (XYLTabc)
   H2O [cytoplasm] + ATP [cytoplasm] + Xylitol [extracellular] => H+ [cytoplasm] + ADP [cytoplasm] + Phosphate [cytoplasm] + Xylitol [cytoplasm]
   Genes: x(256) or and or x(257) or and or x(255) or and or x(650)

149. L-arginine transport via ABC system (ARGabc), EC 3.6.3.21
   H2O [cytoplasm] + ATP [cytoplasm] + L-Arginine [extracellular] => H+ [cytoplasm] + ADP [cytoplasm] + Phosphate [cytoplasm] + L-Arginine [cytoplasm]
   Genes: x(438) or and or x(436) or and or x(437) or and or x(435)

150. Arginine/agmatine antiport (ARGAGMt7)
   Agmatine [cytoplasm] + L-Arginine [extracellular] <=> L-Arginine [cytoplasm] + Agmatine [extracellular]
   Genes: x(1052)

151. L-arginine transport out via proton antiport (ARGt3)
   H+ [extracellular] + L-Arginine [cytoplasm] => H+ [cytoplasm] + L-Arginine [extracellular]
   Genes: x(1162)

152. Lysine/Cadaverine antiporter (CADVt)
   H+ [extracellular] + 1,5-Diaminopentane [cytoplasm] + L-Lysine [extracellular] => H+ [cytoplasm] + L-Lysine [cytoplasm] + 1,5-Diaminopentane [extracellular]

153. L-lysine transport out via proton antiport (LYSt3)
   H+ [extracellular] + L-Lysine [cytoplasm] => H+ [cytoplasm] + L-Lysine [extracellular]
   Genes: x(1162)

154. L-lysine transport via ABC system (LYSabc), EC 3.6.3.21
   H2O [cytoplasm] + ATP [cytoplasm] + L-Lysine [extracellular] => H+ [cytoplasm] + ADP [cytoplasm] + Phosphate [cytoplasm] + L-Lysine [cytoplasm]
   Genes: x(438) or and or x(436) or and or x(437) or and or x(435)

155. L-lysine transport in via proton symport (LYSt2)
   H+ [extracellular] + L-Lysine [extracellular] => H+ [cytoplasm] + L-Lysine [cytoplasm]
   Genes: x(445)

156. citrate transport out via proton antiport (CITt3)
   H+ [extracellular] + Citrate [cytoplasm] => H+ [cytoplasm] + Citrate [extracellular]

157. Citrate transport via succinate antiport (CITt7)
   Succinate [cytoplasm] + Citrate [extracellular] => Citrate [cytoplasm] + Succinate [extracellular]
   Genes: x(325)

158. succinate transport via proton symport (2 H) (SUCCt2_2)
   2 H+ [extracellular] + Succinate [extracellular] => 2 H+ [cytoplasm] + Succinate [cytoplasm]
   Genes: x(860)

159. L-cysteine uptake via ABC system (CYSabc), EC 3.6.3.21
   H2O [cytoplasm] + ATP [cytoplasm] + L-Cysteine [extracellular] => H+ [cytoplasm] + ADP [cytoplasm] + Phosphate [cytoplasm] + L-Cysteine [cytoplasm]
   Genes: x(619)

160. L-cysteine export via ABC system (CYSabc2)
   H2O [cytoplasm] + ATP [cytoplasm] + L-Cysteine [cytoplasm] => H+ [cytoplasm] + ADP [cytoplasm] + Phosphate [cytoplasm] + L-Cysteine [extracellular]
   Genes: x(619)

161. L-cysteine export via facilitated transport (CYSt)
   L-Cysteine [cytoplasm] => L-Cysteine [extracellular]
   Genes: x(417)

162. Malate transport via proton symport (2 H) (MALt2_2)
   2 H+ [extracellular] + L-Malate [extracellular] => 2 H+ [cytoplasm] + L-Malate [cytoplasm]
   Genes: x(860)

163. L-malate transport out via proton antiport (MALt3)
   L-Malate [cytoplasm] + H+ [extracellular] => H+ [cytoplasm] + L-Malate [extracellular]

164. spermidine transport via ABC system (SPMDabc), EC 3.6.3.31
   H2O [cytoplasm] + ATP [cytoplasm] + Spermidine [extracellular] => H+ [cytoplasm] + ADP [cytoplasm] + Phosphate [cytoplasm] + Spermidine [cytoplasm]
   Genes: x(908) or and or x(909) or and or x(910) or and or x(903) or and or x(907)

165. spermidine transport out via proton antiport (SPMDt3)
   H+ [extracellular] + Spermidine [cytoplasm] => H+ [cytoplasm] + Spermidine [extracellular]
   Genes: x(260)

166. L-threonine transport via ABC system (THRabc)
   H2O [cytoplasm] + ATP [cytoplasm] + L-Threonine [extracellular] => H+ [cytoplasm] + ADP [cytoplasm] + Phosphate [cytoplasm] + L-Threonine [cytoplasm]
   Genes: (x(61) or and or x(62) or and or x(59) or and or x(60) or and or x(58)) or or or (x(285) or and or x(286) or and or x(283) or and or x(284) or and or x(282)) or or or (x(1148) or and or x(1149) or and or x(1150) or and or x(1151) or and or x(1152))

167. L-threonine efflux transport via proton antiport (THRt2)
   H+ [extracellular] + L-Threonine [cytoplasm] => H+ [cytoplasm] + L-Threonine [extracellular]
   Genes: x(662) or or or x(535)